One subsystem of Path2Models BMID000000142153, a genome-scale metabolic model of Felis catus: 3 reactions and 1 gene.
The model assigns no subsystems; reactions are grouped by the KEGG pathway of their KEGG reaction, so a group may be only a fragment of its pathway. Arrows are two-way because the pipeline did not curate directions.

- 4-hydroxycinnamyl alcohol <=> p-hydroxyphenyl lignin in the intracellular. Donor:hydrogen-peroxide oxidoreductase (EC 1.11.1.21, 1.11.1.7), encoded by PRDX6. KEGG R04007.
- coniferol <=> guaiacyl lignin in the intracellular. Donor:hydrogen-peroxide oxidoreductase (EC 1.11.1.21, 1.11.1.7), encoded by PRDX6. KEGG R02596.
- sinapyl alcohol <=> syringal lignin in the intracellular. Donor:hydrogen-peroxide oxidoreductase (EC 1.11.1.21, 1.11.1.7), encoded by PRDX6. KEGG R03919.

Subsystem: Phenylpropanoid biosynthesis